1415775.6 (emmamglass/PATHGENN): Riboflavin metabolism
Organism: Clostridium baratii str. Sullivan
5 reactions and 16 genes.
The model file names no subsystems; reactions are grouped by the subsystem or pathway that their identifiers have in BiGG, VMH, KEGG or MetaCyc, so a group may be only a fragment of its pathway.
Gene identifiers with a prefix, such as erm:EYR00_04730, appear to be sequence matches in KEGG and can belong to other species.

1. 5-amino-6-(5-phosphoribitylamino)uracil phosphatase, EC 3.1.3.-, 3.1.3.104
   5-Amino-6--5-phosphoribitylaminouracil + H2O → 4--1-D-Ribitylamino-5-aminouracil + Phosphate  (cytosol)
   Genes: erm:EYR00_04730 or bkw:BkAM31D_06720 or mcl:MCCL_0598 or vil:CFK37_10160 or bmeg:BG04_4272 or vhl:BME96_13595 or aqt:FN924_06050 or agn:AFK25_03345 or plv:ERIC2_c29870 or ebm:SG0102_09960 or cia:BEN51_10195 or baci:B1NLA3E_04620

2. GTP 7,8-8,9-dihydrolase (diphosphate-forming), EC 3.5.4.25
   3 H2O + GTP → 2,5-Diamino-6-(5'-phosphoribosylamino)-4-pyrimidineone + PPi + Formate + 3 H+  (cytosol)
   Genes: arn:CGK93_10245

3. Fmn Hydrolase, EC 3.1.3.-, 3.1.3.102, 3.1.3.2
   FMN + H2O → Riboflavin + Phosphate + H+  (cytosol)
   Genes: erm:EYR00_04730 or ebm:SG0102_09960

4. ATP:riboflavin 5'-phosphotransferase, EC 2.7.1.26
   ATP + Riboflavin ⇌ ADP + FMN  (cytosol)
   Genes: sbr:SY1_23010 or clo:HMPREF0868_0253 or cbv:U729_2783

5. ATP:FMN adenylyltransferase, EC 2.7.7.2
   ATP + FMN → FAD + PPi  (cytosol)
   Genes: sbr:SY1_23010 or clo:HMPREF0868_0253 or cbv:U729_2783

Genes: erm:EYR00_04730, bkw:BkAM31D_06720, mcl:MCCL_0598, vil:CFK37_10160, bmeg:BG04_4272, vhl:BME96_13595, aqt:FN924_06050, agn:AFK25_03345, plv:ERIC2_c29870, ebm:SG0102_09960, cia:BEN51_10195, baci:B1NLA3E_04620, sbr:SY1_23010, clo:HMPREF0868_0253, cbv:U729_2783, arn:CGK93_10245